Unassigned in Escherichia coli DEC11D
Subsystem of AGORA2 Escherichia coli DEC11D, a genome-scale metabolic model of Escherichia coli DEC11D, version 2.01. It holds 5 reactions and 8 genes.

1. Propanoate:CoA ligase (AMP-forming) irreversible
   ATP + H+ + Propionate => Propinol adenylate + Diphosphate  (cytosol)
   Genes: BE97_RS01500 or WP_000078239.1

2. Propinol Adenylate:Coa Ligase (AMP-Forming) Ec:6.2.1.17 Ec:6.2.1.1
   Propinol adenylate + CoA <=> AMP + H+ + Propanoyl-CoA  (cytosol)
   Genes: BE97_RS01500 or WP_000078239.1

3. ATP:(R)-Glycerate 3-Phosphotransferase Ec:2.7.1.31
   ATP + D-glycerate => 3-Phospho-D-glycerate + ADP + H+  (cytosol)
   Genes: (WP_001298991.1 or BE97_RS20170) or (BE97_RS14640 or WP_000789751.1 or BE97_RS10260)

4. Isocitrate:NADP+ Oxidoreductase (Decarboxylating) Ec:1.1.1.42
   Isocitrate + NADP+ <=> oxalatosuccinate(3-) + H+ + NADPH  (cytosol)
   Genes: BE97_RS16810

5. Oxalosuccinate:NADP+ Oxidoreductase (Decarboxylating) Ec:1.1.1.42
   oxalatosuccinate(3-) + H+ => 2-Oxoglutarate + CO2  (cytosol)
   Genes: BE97_RS16810

Genes: BE97_RS16810, BE97_RS01500, WP_000078239.1, WP_001298991.1, BE97_RS20170, BE97_RS14640, WP_000789751.1, BE97_RS10260